A KEGG organism pathway
Organism: Halococcoides cellulosivorans (Prokaryotes > Archaea > Methanobacteriota > Halococcoides)
Projected from a reference pathway through KEGG orthologs, so not all of it need apply to this organism.

[Reactions]
- Nitrite => Ammonia. Ammonia + 2 H2O + 6 Oxidized ferredoxin <=> Nitrite + 6 Reduced ferredoxin + 6 H+ (R00790, EC 1.7.7.1). Catalysed by ferredoxin-nitrite reductase: HARCEL1_09115, HARCEL1_13190.

Name of this pathway: Nitrogen cycle - Halococcoides cellulosivorans
KEGG pathway harc01310
Class: Pathway map
